Benzoxazinoid biosynthesis in Frankia sp. (strain EuI1c)
Subsystem of Path2Models BMID000000140209, a genome-scale metabolic model of Frankia sp. (strain EuI1c). It holds 1 reaction and 3 genes.
The model assigns no subsystems; reactions are grouped by the KEGG pathway of their KEGG reaction, so a group may be only a fragment of its pathway. Arrows are two-way because the pipeline did not curate directions.

reaction | equation | compartment | EC | gene rule | PMID
MNXR5141_i: (1S,2R)-1-C-(indol-3-yl)glycerol 3-phosphate D-glyceraldehyde-3-phosphate-lyase | indole + D-glyceraldehyde 3-phosphate ⇌ (1S,2R)-1-C-(indol-3-yl)glycerol 3-phosphate(2-) | intracellular | 4.1.2.8, 4.2.1.20 | FraEuI1c_4970 or MetaCyc_GHN6_5008_MONOMER or MetaCyc_GHN6_5007_MONOMER | -

Genes: FraEuI1c_4970, MetaCyc_GHN6_5008_MONOMER, MetaCyc_GHN6_5007_MONOMER